One subsystem of Core_model_1_0_0_alpha (Subasree514/Flux_Simulations), a genome-scale metabolic model of an organism or community that the file does not name: 27 reactions.

- Citrate ⇌ H2O + CIS-ACONITATE in the cytoplasm. ACONITATEDEHYDR-RXN:Aconitate hydratase (EC 4.2.1.3), no gene assigned.
- CIS-ACONITATE + H2O ⇌ THREO-DS-ISO-CITRATE in the cytoplasm. ACONITATEHYDR-RXN:NIL (EC 4.2.1.3), no gene assigned.
- NADP + THREO-DS-ISO-CITRATE ⇌ 2-KETOGLUTARATE + CARBON-DIOXIDE + NADPH in the cytoplasm. ISOCITDEH-RXN:Isocitrate dehydrogenase (NADP+) (EC 1.1.1.42), no gene assigned.
- 2-KETOGLUTARATE + L-ASPARTATE ⇌ L-Glutamate + OXALACETIC_ACID in the cytoplasm. ASPAMINOTRANS-RXN:Aspartate aminotransferase (EC 2.6.1.1), no gene assigned.
- L-Malate + NAD ⇌ H+ + NADH + OXALACETIC_ACID in the cytoplasm. MALATE-DEH-RXN:Malate dehydrogenase (EC 1.1.1.37), no gene assigned.
- L-ASPARTATE + 2-KETOGLUTARATE ⇌ OXALACETIC_ACID + L-Glutamate in the plastid. ASPAMINOTRANS-RXN:Aspartate aminotransferase (EC 2.6.1.1), no gene assigned.
- L-Malate + NAD ⇌ H+ + NADH + OXALACETIC_ACID in the plastid. MALATE-DEH-RXN:Malate dehydrogenase (EC 1.1.1.37), no gene assigned.
- H2O + Fumarate ⇌ L-Malate in the cytoplasm. FUMHYDR-RXN:Fumarate hydratase (EC 4.2.1.2), no gene assigned.
- H2O + PPi → 2 Pi + H+ in the mitochondrion. INORGPYROPHOSPHAT-RXN:Inorganic pyrophosphatase (EC 3.6.1.1), no gene assigned.
- THREO-DS-ISO-CITRATE + NADP ⇌ CARBON-DIOXIDE + 2-KETOGLUTARATE + NADPH in the peroxisome. ISOCITDEH-RXN:Isocitrate dehydrogenase (NADP+) (EC 1.1.1.42), no gene assigned.
- L-ASPARTATE + 2-KETOGLUTARATE ⇌ OXALACETIC_ACID + L-Glutamate in the peroxisome. ASPAMINOTRANS-RXN:Aspartate aminotransferase (EC 2.6.1.1), no gene assigned.
- H2O + OXALACETIC_ACID + ACETYL-COA → Citrate + H+ + CO-A in the peroxisome. CITSYN-RXN:Citrate (si)-synthase (EC 2.3.3.1), no gene assigned.
- L-Malate + NAD ⇌ H+ + NADH + OXALACETIC_ACID in the peroxisome. MALATE-DEH-RXN:Malate dehydrogenase (EC 1.1.1.37), no gene assigned.
- H2CO3 + PHOSPHO-ENOL-PYRUVATE → Pi + OXALACETIC_ACID in the cytoplasm. PEPCARBOX-RXN:Phosphoenolpyruvate carboxylase (EC 4.1.1.31), no gene assigned.
- CO-A + 2-KETOGLUTARATE + NAD → CARBON-DIOXIDE + SUC-COA + NADH in the mitochondrion. 2OXOGLUTARATEDEH-RXN:NIL, no gene assigned.
- THREO-DS-ISO-CITRATE + NADP ⇌ NADPH + CARBON-DIOXIDE + 2-KETOGLUTARATE in the mitochondrion. ISOCITDEH-RXN:Isocitrate dehydrogenase (NADP+) (EC 1.1.1.42), no gene assigned.
- L-ASPARTATE + 2-KETOGLUTARATE ⇌ L-Glutamate + OXALACETIC_ACID in the mitochondrion. ASPAMINOTRANS-RXN:Aspartate aminotransferase (EC 2.6.1.1), no gene assigned.
- H2O + OXALACETIC_ACID + ACETYL-COA → Citrate + CO-A + H+ in the mitochondrion. CITSYN-RXN:Citrate (si)-synthase (EC 2.3.3.1), no gene assigned.
- Citrate ⇌ H2O + CIS-ACONITATE in the mitochondrion. ACONITATEDEHYDR-RXN:Aconitate hydratase (EC 4.2.1.3), no gene assigned.
- H2O + CIS-ACONITATE ⇌ THREO-DS-ISO-CITRATE in the mitochondrion. ACONITATEHYDR-RXN:NIL (EC 4.2.1.3), no gene assigned.
- THREO-DS-ISO-CITRATE + NAD → CARBON-DIOXIDE + 2-KETOGLUTARATE + NADH in the mitochondrion. ISOCITRATE-DEHYDROGENASE-NAD+-RXN:Isocitrate dehydrogenase (NAD+) (EC 1.1.1.41), no gene assigned.
- L-Malate + NAD ⇌ OXALACETIC_ACID + H+ + NADH in the mitochondrion. MALATE-DEH-RXN:Malate dehydrogenase (EC 1.1.1.37), no gene assigned.
- Pi + SUC-COA + ADP → CO-A + ATP + Succinate in the mitochondrion. SUCCCOASYN-RXN:Succinate--CoA ligase (ADP-forming) (EC 6.2.1.5), no gene assigned.
- Succinate [mitochondrion] + UBIQUINONE [mitochondrion innermembrane interacting with inter membrane space] → Fumarate [mitochondrion] + UBIQUINOL [mitochondrion innermembrane interacting with inter membrane space]. SUCCINATE-DEHYDROGENASE-UBIQUINONE-RXN:Succinate dehydrogenase (ubiquinone) (EC 1.3.5.1), no gene assigned.
- Fumarate + H2O ⇌ L-Malate in the mitochondrion. FUMHYDR-RXN:Fumarate hydratase (EC 4.2.1.2), no gene assigned.
- UBIQUINONE [mitochondrion innermembrane interacting with cristal space] + Succinate [mitochondrion] → Fumarate [mitochondrion] + UBIQUINOL [mitochondrion innermembrane interacting with cristal space]. SUCCINATE-DEHYDROGENASE-UBIQUINONE-RXN:Succinate dehydrogenase (ubiquinone) (EC 1.3.5.1), no gene assigned.
- SUC-COA + H2O → H+ + CO-A + Succinate in the mitochondrion. SUCCINYL-COA-HYDROLASE-RXN:Succinyl-CoA hydrolase (EC 3.1.2.3), no gene assigned.

Subsystem: TCA cycle II (plants)